One subsystem of AGORA2 Staphylococcus aureus M1076, a genome-scale metabolic model of Staphylococcus aureus M1076, version 2.01: 6 reactions and 6 genes.

- D-Fructose 1-phosphate <=> Dihydroxyacetone phosphate + D-Glyceraldehyde in the cytosol. D-Fructose 1-Phosphate D-Glyceraldehyde-3-Phosphate-Lyase (EC 4.1.2.13), encoded by U5I_RS12540.
- ATP + D-Mannose => ADP + H+ + D-Mannose 6-phosphate in the cytosol. Hexokinase (D-Mannose:ATP) (EC 2.7.1.1, 2.7.1.7), no gene assigned.
- D-Mannose 6-phosphate <=> D-Fructose 6-phosphate in the cytosol. Mannose-6-Phosphate Isomerase (EC 5.3.1.8), encoded by U5I_RS15080 or U5I_RS12630.
- D-Mannitol 1-phosphate + NAD+ <=> D-Fructose 6-phosphate + H+ + NADH in the cytosol. mannitol-1-phosphate 5-dehydrogenase (EC 1.1.1.17), encoded by U5I_RS12685.
- D-Mannose 1-phosphate <=> D-Mannose 6-phosphate in the cytosol. Phosphomannomutase (EC 5.4.2.8), encoded by U5I_RS14335.
- ATP + D-Fructose => ADP + D-Fructose 6-phosphate + H+ in the cytosol. Hexokinase (D-Fructose:ATP) (EC 2.7.1.1, 2.7.1.4), encoded by U5I_RS12100.

Subsystem: Fructose and mannose metabolism